Cardiolipin Biosynthesis CL(15:0/16:1(9Z)/18:0/20:4(8Z,11Z,14Z,17Z)) (SMP0097880, PW098903)

Organism: Drosophila melanogaster
Category: Metabolite Pathway / Metabolic

Summary:
Cardiolipin (CL) is an important component of the inner mitochondrial membrane where it constitutes about 20% of the total lipid composition. It is essential for the optimal function of numerous enzymes that are involved in mitochondrial energy metabolism (Wikipedia). Cardiolipin biosynthesis occurs mainly in the mitochondria, but there also exists an alternative synthesis route for CDP-diacylglycerol that takes place in the endoplasmic reticulum. This second route may supplement this pathway. All membrane-localized enzymes are coloured dark green in the image. First, dihydroxyacetone phosphate (or glycerone phosphate) from glycolysis is used by the cytosolic enzyme glycerol-3-phosphate dehydrogenase [NAD(+)] to synthesize sn-glycerol 3-phosphate. Second, the mitochondrial outer membrane enzyme glycerol-3-phosphate acyltransferase esterifies an acyl-group to the sn-1 position of sn-glycerol 3-phosphate to form 1-acyl-sn-glycerol 3-phosphate (lysophosphatidic acid or LPA). Third, the enzyme 1-acyl-sn-glycerol-3-phosphate acyltransferase converts LPA into phosphatidic acid (PA or 1,2-diacyl-sn-glycerol 3-phosphate) by esterifying an acyl-group to the sn-2 position of the glycerol backbone. PA is then transferred to the inner mitochondrial membrane to continue cardiolipin synthesis. Fourth, magnesium-dependent phosphatidate cytidylyltransferase catalyzes the conversion of PA into CDP-diacylglycerol. Fifth, CDP-diacylglycerol--glycerol-3-phosphate 3-phosphatidyltransferase synthesizes phosphatidylglycerophosphate (PGP). Sixth, phosphatidylglycerophosphatase and protein-tyrosine phosphatase dephosphorylates PGP to form phosphatidylglycerol (PG). Last, cardiolipin synthase catalyzes the synthesis of cardiolipin by transferring a phosphatidyl group from a second CDP-diacylglycerol to PG. It requires a divalent metal cation cofactor.

Proteins:
Phosphatidate cytidylyltransferase (CdsA-RA, B6IDT4); BcDNA.GH07066 (mino, Q9Y137); 1-acyl-sn-glycerol-3-phosphate acyltransferase (Agpat1, Q9VYJ4); Glycerol-3-phosphate dehydrogenase [NAD(+)], cytoplasmic (Gpdh, Q9VML0); CDP-diacylglycerol--glycerol-3-phosphate 3-phosphatidyltransferase (PL D, Q9VE36); Phosphatidylglycerophosphatase and protein-tyrosine phosphatase 1 (PTPMT1, Q9VCI6); Probable cardiolipin synthase (CMP-forming) (CLS, Q9VBN4)

Metabolites:
CDP-DG(15:0/16:1(9Z)); CDP-DG(18:0/20:4(8Z,11Z,14Z,17Z)); CL(15:0/16:1(9Z)/18:0/20:4(8Z,11Z,14Z,17Z)); Coenzyme A; Cytidine monophosphate; Cytidine triphosphate; Dihydroxyacetone phosphate; Glycerol 3-phosphate; Hydrogen Ion; LPA(15:0/0:0); NAD; NADH; PA(15:0/16:1(9Z)); PG(15:0/16:1(9Z)); PGP(15:0/16:1(9Z)); Palmitoleyl-CoA; Pentadecanoyl-CoA; Phosphate; Pyrophosphate; Water

Reactions:
1. NADH + Dihydroxyacetone phosphate + Hydrogen Ion => NAD + Glycerol 3-phosphate; catalysed by Glycerol-3-phosphate dehydrogenase [NAD(+)], cytoplasmic (Gpdh)
2. Pentadecanoyl-CoA + Glycerol 3-phosphate => Coenzyme A + LPA(15:0/0:0); catalysed by BcDNA.GH07066 (mino)
3. LPA(15:0/0:0) + Palmitoleyl-CoA => Coenzyme A + PA(15:0/16:1(9Z)); catalysed by 1-acyl-sn-glycerol-3-phosphate acyltransferase (Agpat1)
4. Transport: PA(15:0/16:1(9Z)) [Mitochondrial Outer Membrane] => PA(15:0/16:1(9Z)) [Mitochondrial Inner Membrane]
5. Cytidine triphosphate + PA(15:0/16:1(9Z)) => CDP-DG(15:0/16:1(9Z)) + Pyrophosphate; catalysed by Phosphatidate cytidylyltransferase (CdsA-RA); EC 2.7.7.41
6. CDP-DG(15:0/16:1(9Z)) + Glycerol 3-phosphate => Cytidine monophosphate + PGP(15:0/16:1(9Z)); catalysed by CDP-diacylglycerol--glycerol-3-phosphate 3-phosphatidyltransferase (PL D); EC 2.7.8.5
7. Water + PGP(15:0/16:1(9Z)) => PG(15:0/16:1(9Z)) + Phosphate; catalysed by Phosphatidylglycerophosphatase and protein-tyrosine phosphatase 1 (PTPMT1)
8. CDP-DG(18:0/20:4(8Z,11Z,14Z,17Z)) + PG(15:0/16:1(9Z)) => Cytidine monophosphate + CL(15:0/16:1(9Z)/18:0/20:4(8Z,11Z,14Z,17Z)); catalysed by Probable cardiolipin synthase (CMP-forming) (CLS)

Linked pathways:
Glycolysis via Dihydroxyacetone phosphate

References:
PMID 21676256, PMID 22409430, PMID 21985965, PMID 10731132, PMID 12537568, PMID 12537572